1737424.0 (lanl/friendlyNets): Lipopolysaccharide biosynthesis
Organism: Blautia massiliensis (ex Durand et al. 2017)
4 reactions and 4 genes.
The model file names no subsystems; reactions are grouped by the subsystem or pathway that their identifiers have in BiGG, VMH, KEGG or MetaCyc, so a group may be only a fragment of its pathway.

1. D-glycero-beta-D-manno-heptose-7-phosphate aldose-ketose-isomerase, EC 5.3.1.28
   Sedoheptulose7-phosphate ⇌ D-Glycero-D-manno-heptose7-phosphate  (cytosol)
   Genes: UEA27312.1

2. (R)-3-Hydroxytetradecanoly-[acyl-carrier-protein]:UDP-N-acetyl-glucosamine 3-O-(3-hydroxytetradecanoyl)transferase, EC 2.3.1.129
   UDP-N-acetylglucosamine + H+ + HMA → UDP-3-O-(beta-hydroxymyristoyl)-N-acetylglucosamine + ACP  (cytosol)
   Genes: UEA30021.1 or UEA27681.1

3. D-glycero-alpha-D-manno-heptose 7-phosphate aldose-ketose-isomerase, EC 5.3.1.28
   Sedoheptulose7-phosphate ⇌ (5R)-5-[(1R)-1-hydroxy-2-(phosphonatooxy)ethyl]-alpha-D-lyxopyranose  (cytosol)
   Genes: UEA27312.1

4. ATP:D-glycero-alpha-D-manno-heptose 7-phosphate 1-phosphotransferase, EC 2.7.1.168
   ATP + (5R)-5-[(1R)-1-hydroxy-2-(phosphonatooxy)ethyl]-alpha-D-lyxopyranose → (5R)-5-[(1R)-1-hydroxy-2-(phosphonatooxy)ethyl]-1-O-phosphonato-alpha-D-lyxopyranose + ADP + H+  (cytosol)
   Genes: UEA27314.1